AGORA 1.03 Coprococcus eutactus ATCC 27759: Pyruvate metabolism
Organism: Coprococcus eutactus ATCC 27759
16 reactions and 17 genes.

1. acetaldehyde dehydrogenase (acetylating), EC 1.2.1.10
   acetaldehyde + Coenzyme A + Nicotinamide adenine dinucleotide <=> Acetyl-CoA + proton + Nicotinamide adenine dinucleotide - reduced  (cytosol)
   Genes: 411474.6.peg.749

2. Acetyl-CoA:carbon-dioxide ligase (ADP-forming)
   Acetyl-CoA + Carboxybiotin-carboxyl-carrier protein => Holocarboxylase (biotin covalent bound to Lys residue of apoC) + Malonyl-CoA  (cytosol)
   Genes: 411474.6.peg.1201 or 411474.6.peg.1739

3. Pyruvate-flavodoxin oxidoreductase (EC 1.2.7.-)
   Acetyl-CoA + carbon dioxide + Reduced ferredoxin <=> Coenzyme A + Oxidized ferredoxin + proton + pyruvate  (cytosol)
   Genes: 411474.6.peg.60 and 411474.6.peg.61 and 411474.6.peg.62 and 411474.6.peg.63

4. D-Lactate Dehydrogenase, EC 1.1.1.28
   (R)-lactate + Nicotinamide adenine dinucleotide <=> proton + Nicotinamide adenine dinucleotide - reduced + pyruvate  (cytosol)
   Genes: 411474.6.peg.1331

5. pyruvate formate lyase, EC 2.3.1.54
   Coenzyme A + pyruvate => Acetyl-CoA + Formate  (cytosol)
   Genes: 411474.6.peg.2588 and 411474.6.peg.2589

6. phosphotransacetylase, EC 2.3.1.8
   Acetyl-CoA + hydrogenphosphate <=> Acetyl phosphate + Coenzyme A  (cytosol)
   Genes: 411474.6.peg.1091

7. acetate kinase, EC 2.7.2.1, 2.7.2.15
   acetate + ATP <=> Acetyl phosphate + ADP  (cytosol)
   Genes: 411474.6.peg.1092

8. acylphosphatase (2), EC 3.6.1.7
   Acetyl phosphate + Water => acetate + proton + hydrogenphosphate  (cytosol)
   Genes: 411474.6.peg.2496

9. alcohol dehydrogenase (glycerol), EC 1.1.1.21, 1.1.1.72
   D-Glyceraldehyde + proton + Nicotinamide adenine dinucleotide - reduced <=> Glycerol + Nicotinamide adenine dinucleotide  (cytosol)
   Genes: 411474.6.peg.749

10. alcohol dehydrogenase (butanol), EC 1.1.1, 1.1.1.-
   butanol + Nicotinamide adenine dinucleotide <=> Butanal + proton + Nicotinamide adenine dinucleotide - reduced  (cytosol)
   Genes: 411474.6.peg.438

11. D-Lactate dehydrogenase irreversible
   2 Ferricytochrome c + (R)-lactate => 2 Ferrocytochrome C + 2 proton + pyruvate  (cytosol)
   Genes: 411474.6.peg.1331

12. D-lactate dehydrogenase
   (R)-lactate + Ubiquinone-8 => pyruvate + Ubiquinol-8  (cytosol)
   Genes: 411474.6.peg.1331

13. L-Lactate dehydrogenase, irreversible
   2 Ferricytochrome c + (S)-lactate => 2 Ferrocytochrome C + 2 proton + pyruvate  (cytosol)
   Genes: 411474.6.peg.2297

14. L-Lactate dehydrogenase (ubiquinone), EC 1.1.2.3
   (S)-lactate + Ubiquinone-8 => pyruvate + Ubiquinol-8  (cytosol)
   Genes: 411474.6.peg.2297

15. L-Lactate dehydrogenase (menaquinone), EC 1.1.2.3
   (S)-lactate + Menaquinone 8 => Menaquinol 8 + pyruvate  (cytosol)
   Genes: 411474.6.peg.2297

16. Methylglyoxal Synthase, EC 4.2.3.3
   Dihydroxyacetone phosphate => methylglyoxal + hydrogenphosphate  (cytosol)
   Genes: 411474.6.peg.1131 or 411474.6.peg.968